Cell wall biosynthesis in Latilactobacillus curvatus
Subsystem of Latilactobacillus_curvatus_ELA214002_testmultiplegenomes (TheMEMOLab/SalmonMicrobialGenomeAtlas_SMGA), a genome-scale metabolic model of Latilactobacillus curvatus. It holds 46 reactions and 33 genes.

1. N-acetylmuramate 6-phosphate hydrolase, EC 4.2.1.126
   N-acetylmuramate 6-phosphate + H2O -> N-acetyl-D-glucosamine 6-phosphate(2-) + D-lactate  (cytosol)
   Genes: Latilactobacillus_curvatus_ELA214002__testmultiplegenomes.RAST.CDS.1177

2. N-Acetyl-D-glucosamine(anhydrous)N-Acetylmuramyl-tripeptide amidase
   N-Acetyl-D-glucosamine(anhydrous)N-Acetylmuramyl-tripeptide + H2O -> L-alanine-D-glutamate-meso-2,6-diaminoheptanedioate + N-Acetyl-D-glucosamine(anhydrous)N-Acetylmuramic acid  (cytosol)
   Genes: Latilactobacillus_curvatus_ELA214002__testmultiplegenomes.RAST.CDS.1771 or Latilactobacillus_curvatus_ELA214002__testmultiplegenomes.RAST.CDS.1277

3. anhydrous-N-Acetylmuramyl-tripeptide amidase
   1,6-anhydrous-N-Acetylmuramyl-tripeptide + H2O -> L-alanine-D-glutamate-meso-2,6-diaminoheptanedioate + 1,6-anhydrous-N-Acetylmuramate  (cytosol)
   Genes: Latilactobacillus_curvatus_ELA214002__testmultiplegenomes.RAST.CDS.1277 or Latilactobacillus_curvatus_ELA214002__testmultiplegenomes.RAST.CDS.1771

4. anhydrous-N-Acetylmuramyl-tetrapeptide amidase
   1,6-anhydrous-N-Acetylmuramyl-tetrapeptide + H2O -> L-alanine-D-glutamate-meso-2,6-diaminoheptanedioate-D-alanine + 1,6-anhydrous-N-Acetylmuramate  (cytosol)
   Genes: Latilactobacillus_curvatus_ELA214002__testmultiplegenomes.RAST.CDS.1277 or Latilactobacillus_curvatus_ELA214002__testmultiplegenomes.RAST.CDS.1771

5. glucosamine-1-phosphate N-acetyltransferase, EC 2.3.1.157, 2.3.1.4
   Acetyl-CoA + D-Glucosamine 1-phosphate -> N-Acetyl-D-glucosamine 1-phosphate + CoA + H+  (cytosol)
   Genes: Latilactobacillus_curvatus_ELA214002__testmultiplegenomes.RAST.CDS.997 and Latilactobacillus_curvatus_ELA214002__testmultiplegenomes.RAST.CDS.997

6. glutamine synthetase (uaaAgld), EC 6.3.1.2
   ATP + Ammonium + Undecaprenyl-diphospho-N-acetylmuramoyl-(N-acetylglucosamine)-L-alanyl-D-glutamyl-L-lysyl-D-alanyl-D-alanine -> ADP + H+ + phosphate + Undecaprenyl-diphospho-N-acetylmuramoyl-(N-acetylglucosamine)-L-alanyl-D-glutaminyl-L-lysyl-D-alanyl-D-alanine  (cytosol)
   Genes: Latilactobacillus_curvatus_ELA214002__testmultiplegenomes.RAST.CDS.720

7. murein D,D-carboxypeptidase (murein5px4p) (periplasm)
   H2O + two disacharide linked murein units, pentapeptide crosslinked tetrapeptide (A2pm->D-ala) (middle of chain) <-> D-alanine + two disacharide linked murein units, tetrapeptide corsslinked tetrapeptide (A2pm->D-ala) (middle of chain)  (cytosol)
   Genes: Latilactobacillus_curvatus_ELA214002__testmultiplegenomes.RAST.CDS.996 or Latilactobacillus_curvatus_ELA214002__testmultiplegenomes.RAST.CDS.279

8. D-alanine-polyphosphoribitol ligase
   45 D-alanine + 45 ATP + Prenol-45n teichoic acid -> 45 AMP + 45 H2O + 45 Diphosphate + Prenol-45n teichoic acid-alanine substituted  (cytosol)
   Genes: Latilactobacillus_curvatus_ELA214002__testmultiplegenomes.RAST.CDS.189 and Latilactobacillus_curvatus_ELA214002__testmultiplegenomes.RAST.CDS.191 and Latilactobacillus_curvatus_ELA214002__testmultiplegenomes.RAST.CDS.188 and Latilactobacillus_curvatus_ELA214002__testmultiplegenomes.RAST.CDS.190

9. murein D,D-carboxypeptidase (murein5p4p) (periplasm)
   H2O + two linked disacharide pentapeptide and tetrapeptide murein units (uncrosslinked, middle of chain) <-> D-alanine + two linked disacharide tetrapeptide murein units (uncrosslinked, middle of chain)  (cytosol)
   Genes: Latilactobacillus_curvatus_ELA214002__testmultiplegenomes.RAST.CDS.996 or Latilactobacillus_curvatus_ELA214002__testmultiplegenomes.RAST.CDS.279

10. Myristoyl-lipoteichoic acid synthesis n=24 unlinked D-alanine substituted
   24 D-alanine + 24 ATP + Myristoyllipoteichoic acid (n=24), linked, unsubstituted -> 24 AMP + 24 H2O + Myristoyllipoteichoic acid (n=24), linked, D-alanine substituted + 24 Diphosphate  (cytosol)
   Genes: Latilactobacillus_curvatus_ELA214002__testmultiplegenomes.RAST.CDS.188

11. Palmitoyl-lipoteichoic acid synthesis n=24 unlinked D-alanine substituted
   24 D-alanine + 24 ATP + Palmitoyllipoteichoic acid (n=24), linked, unsubstituted -> 24 AMP + 24 H2O + Palmitoyllipoteichoic acid (n=24), linked, D-alanine substituted + 24 Diphosphate  (cytosol)
   Genes: Latilactobacillus_curvatus_ELA214002__testmultiplegenomes.RAST.CDS.188

12. Stearoyl-lipoteichoic acid synthesis n=24 unlinked D-alanine substituted
   24 D-alanine + 24 ATP + Stearoyllipoteichoic acid (n=24), linked, unsubstituted -> 24 AMP + 24 H2O + 24 Diphosphate + Stearoyllipoteichoic acid (n=24), linked, D-alanine substituted  (cytosol)
   Genes: Latilactobacillus_curvatus_ELA214002__testmultiplegenomes.RAST.CDS.188

13. Anteisopentadecanoyl-lipoteichoic acid synthesis n=24 unlinked D-alanine substituted
   Anteisopentadecanoyllipoteichoic acid (n=24), linked, unsubstituted + 24 D-alanine + 24 ATP -> Anteisopentadecanoyllipoteichoic acid (n=24), linked, D-alanine substituted + 24 AMP + 24 H2O + 24 Diphosphate  (cytosol)
   Genes: Latilactobacillus_curvatus_ELA214002__testmultiplegenomes.RAST.CDS.188

14. Anteisoheptadecanoyl-lipoteichoic acid synthesis n=24 unlinked D-alanine substituted
   Anteisoheptadecanoyllipoteichoic acid (n=24), linked, unsubstituted + 24 D-alanine + 24 ATP -> Anteisoheptadecanoyllipoteichoic acid (n=24), linked, D-alanine substituted + 24 AMP + 24 H2O + 24 Diphosphate  (cytosol)
   Genes: Latilactobacillus_curvatus_ELA214002__testmultiplegenomes.RAST.CDS.188

15. Isotetradecanoyl-lipoteichoic acid synthesis n=24 unlinked D-alanine substituted
   24 D-alanine + 24 ATP + Isotetradecanoyllipoteichoic acid (n=24), linked, unsubstituted -> 24 AMP + 24 H2O + Isotetradecanoyllipoteichoic acid (n=24), linked, D-alanine substituted + 24 Diphosphate  (cytosol)
   Genes: Latilactobacillus_curvatus_ELA214002__testmultiplegenomes.RAST.CDS.188

16. Isopentadecanoyl-lipoteichoic acid synthesis n=24 unlinked D-alanine substituted
   24 D-alanine + 24 ATP + Isopentadecanoyllipoteichoic acid (n=24), linked, unsubstituted -> 24 AMP + 24 H2O + Isopentadecanoyllipoteichoic acid (n=24), linked, D-alanine substituted + 24 Diphosphate  (cytosol)
   Genes: Latilactobacillus_curvatus_ELA214002__testmultiplegenomes.RAST.CDS.188

17. Isohexadecanoyl-lipoteichoic acid synthesis n=24 unlinked D-alanine substituted
   24 D-alanine + 24 ATP + Isohexadecanoyllipoteichoic acid (n=24), linked, unsubstituted -> 24 AMP + 24 H2O + Isohexadecanoyllipoteichoic acid (n=24), linked, D-alanine substituted + 24 Diphosphate  (cytosol)
   Genes: Latilactobacillus_curvatus_ELA214002__testmultiplegenomes.RAST.CDS.188

18. Isoheptadecanoyl-lipoteichoic acid synthesis n=24 unlinked D-alanine substituted
   24 D-alanine + 24 ATP + Isoheptadecanoyllipoteichoic acid (n=24), linked, unsubstituted -> 24 AMP + 24 H2O + Isoheptadecanoyllipoteichoic acid (n=24), linked, D-alanine substituted + 24 Diphosphate  (cytosol)
   Genes: Latilactobacillus_curvatus_ELA214002__testmultiplegenomes.RAST.CDS.188

19. murein D,D-endopeptidase (murein4px4px4p) (periplasm)
   H2O + three disacharide linked murein units (tetrapeptide crosslinked tetrapeptide (A2pm->D-ala) & tetrapeptide corsslinked tetrapepti... <Preview truncated at 128 characters> <-> three disacharide linked murein units (tetrapeptide crosslinked tetrapeptide (A2pm->D-ala), one uncrosslinked tetrapaptide) (mid... <Preview truncated at 128 characters>  (cytosol)
   Genes: Latilactobacillus_curvatus_ELA214002__testmultiplegenomes.RAST.CDS.279 or Latilactobacillus_curvatus_ELA214002__testmultiplegenomes.RAST.CDS.996

20. phosphoglucosamine mutase, EC 5.4.2.10
   D-Glucosamine 1-phosphate <-> D-Glucosamine 6-phosphate  (cytosol)
   Genes: Latilactobacillus_curvatus_ELA214002__testmultiplegenomes.RAST.CDS.387 or Latilactobacillus_curvatus_ELA214002__testmultiplegenomes.RAST.CDS.756

21. DTDP-4-Dehydrorhamnose 3, 5-Epimerase, EC 5.1.3.13
   dTDP-4-dehydro-6-deoxy-alpha-D-glucose(2-) -> dTDP-4-dehydro-6-deoxy-L-mannose(2-)  (cytosol)
   Genes: Latilactobacillus_curvatus_ELA214002__testmultiplegenomes.RAST.CDS.8 or Latilactobacillus_curvatus_ELA214002__testmultiplegenomes.RAST.CDS.1877

22. dTDP-6-deoxy-L-mannose:NADP+ 4-oxidoreductase
   GDP-L-rhamnose + NADP+ <-> GDP-4-oxo-L-rhamnose + H+ + NADPH  (cytosol)
   Genes: Latilactobacillus_curvatus_ELA214002__testmultiplegenomes.RAST.CDS.1148 or Latilactobacillus_curvatus_ELA214002__testmultiplegenomes.RAST.CDS.1513 or Latilactobacillus_curvatus_ELA214002__testmultiplegenomes.RAST.CDS.1879 or Latilactobacillus_curvatus_ELA214002__testmultiplegenomes.RAST.CDS.27 or Latilactobacillus_curvatus_ELA214002__testmultiplegenomes.RAST.CDS.1946

23. myristoyl-lipoteichoic acid synthesis (n=24), linked, N-acetylglucosamine substituted
   Myristoyllipoteichoic acid (n=24), linked, unsubstituted + 24 UDP-N-acetyl-alpha-D-glucosamine(2-) <-> 24 H+ + Myristoyllipoteichoic acid (n=24), linked, N-acetyl-D-glucosamine + 24 UDP  (cytosol)
   Genes: Latilactobacillus_curvatus_ELA214002__testmultiplegenomes.RAST.CDS.415

24. palmitoyl-lipoteichoic acid synthesis (n=24), linked, N-acetylglucosamine substituted
   Palmitoyllipoteichoic acid (n=24), linked, unsubstituted + 24 UDP-N-acetyl-alpha-D-glucosamine(2-) <-> 24 H+ + Palmitoyllipoteichoic acid (n=24), linked, N-acetyl-D-glucosamine + 24 UDP  (cytosol)
   Genes: Latilactobacillus_curvatus_ELA214002__testmultiplegenomes.RAST.CDS.415

25. stearoyl-lipoteichoic acid synthesis (n=24), linked, N-acetylglucosamine substituted
   Stearoyllipoteichoic acid (n=24), linked, unsubstituted + 24 UDP-N-acetyl-alpha-D-glucosamine(2-) <-> 24 H+ + Stearoyllipoteichoic acid (n=24), linked, N-acetyl-D-glucosamine + 24 UDP  (cytosol)
   Genes: Latilactobacillus_curvatus_ELA214002__testmultiplegenomes.RAST.CDS.415

26. anteisopentadecanoyl-lipoteichoic acid synthesis (n=24), linked, N-acetylglucosamine substituted
   Anteisopentadecanoyllipoteichoic acid (n=24), linked, unsubstituted + 24 UDP-N-acetyl-alpha-D-glucosamine(2-) <-> Anteisopentadecanoyllipoteichoic acid (n=24), linked, N-acetyl-D-glucosamine + 24 H+ + 24 UDP  (cytosol)
   Genes: Latilactobacillus_curvatus_ELA214002__testmultiplegenomes.RAST.CDS.415

27. isotetradecanoyl-lipoteichoic acid synthesis (n=24), linked, N-acetylglucosamine substituted
   Isotetradecanoyllipoteichoic acid (n=24), linked, unsubstituted + 24 UDP-N-acetyl-alpha-D-glucosamine(2-) <-> 24 H+ + Isotetradecanoyllipoteichoic acid (n=24), linked, N-acetyl-D-glucosamine + 24 UDP  (cytosol)
   Genes: Latilactobacillus_curvatus_ELA214002__testmultiplegenomes.RAST.CDS.415

28. isopentadecanoyl-lipoteichoic acid synthesis (n=24), linked, N-acetylglucosamine substituted
   Isopentadecanoyllipoteichoic acid (n=24), linked, unsubstituted + 24 UDP-N-acetyl-alpha-D-glucosamine(2-) <-> 24 H+ + Isopentadecanoyllipoteichoic acid (n=24), linked, N-acetyl-D-glucosamine + 24 UDP  (cytosol)
   Genes: Latilactobacillus_curvatus_ELA214002__testmultiplegenomes.RAST.CDS.415

29. isohexadecanoyl-lipoteichoic acid synthesis (n=24), linked, N-acetylglucosamine substituted
   Isohexadecanoyllipoteichoic acid (n=24), linked, unsubstituted + 24 UDP-N-acetyl-alpha-D-glucosamine(2-) <-> 24 H+ + Isohexadecanoyllipoteichoic acid (n=24), linked, N-acetyl-D-glucosamine + 24 UDP  (cytosol)
   Genes: Latilactobacillus_curvatus_ELA214002__testmultiplegenomes.RAST.CDS.415

30. UDP-N-acetylmuramoyl-L-alanyl-D-glutamyl-L-lysine:alanyl-D-alanine
   D-Alanyl-D-alanine + ATP + UDP-N-acetylmuramoyl-L-alanyl-gamma-D-glutamyl-L-lysine <-> ADP + H+ + phosphate + UDP-N-acetylmuramoyl-L-alanyl-gamma-D-glutamyl-L-lysyl-D-alanyl-D-alanine  (cytosol)
   Genes: Latilactobacillus_curvatus_ELA214002__testmultiplegenomes.RAST.CDS.1389

31. phospho-N-acetylmuramoyl-pentapeptide-transferase (gamma-glutamate), EC 2.7.8.13
   UDP-N-acetylmuramoyl-L-alanyl-gamma-D-glutamyl-L-lysyl-D-alanyl-D-alanine + Undecaprenyl phosphate -> Undecaprenyl-diphospho-N-acetylmuramoyl-L-alanyl-gamma-D-glutamyl-L-lysyl-D-alanyl-D-alanine + UMP  (cytosol)
   Genes: Latilactobacillus_curvatus_ELA214002__testmultiplegenomes.RAST.CDS.545

32. UDP-N-acetylglucosamine-N-acetylmuramyl-(pentapeptide)pyrophosphoryl-undecaprenol N-acetylglucosamine transferase, EC 2.4.1.227
   Undecaprenyl-diphospho-N-acetylmuramoyl-L-alanyl-gamma-D-glutamyl-L-lysyl-D-alanyl-D-alanine + UDP-N-acetyl-alpha-D-glucosamine(2-) -> H+ + Undecaprenyl-diphospho-N-acetylmuramoyl-(N-acetylglucosamine)-L-alanyl-gamma-D-glutamyl-L-lysyl-D-alanyl-D-alanine + UDP  (cytosol)
   Genes: Latilactobacillus_curvatus_ELA214002__testmultiplegenomes.RAST.CDS.547

33. glutamine synthetase (uaaGgla), EC 6.3.1.2, 6.3.5.-
   ATP + Ammonium + Undecaprenyl-diphospho-N-acetylmuramoyl-(N-acetylglucosamine)-L-alanyl-gamma-D-glutamyl-L-lysyl-D-alanyl-D-alanine -> ADP + H+ + phosphate + Undecaprenyl-diphospho-N-acetylmuramoyl-(N-acetylglucosamine)-L-alanyl-D-isoglutaminyl-L-lysyl-D-alanyl-D-alanine  (cytosol)
   Genes: Latilactobacillus_curvatus_ELA214002__testmultiplegenomes.RAST.CDS.720

34. UDP-N-acetylenolpyruvoylglucosamine reductase, EC 1.3.1.98
   H+ + NADPH + UDP-N-acetyl-3-O-(1-carboxyvinyl)-D-glucosamine -> NADP+ + UDP-N-acetylmuramate  (cytosol)
   Genes: Latilactobacillus_curvatus_ELA214002__testmultiplegenomes.RAST.CDS.736

35. UDP-N-acetylmuramoyl-L-alanine synthetase, EC 6.3.2.8
   L-alanine + ATP + UDP-N-acetylmuramate -> ADP + H+ + phosphate + UDP-N-acetylmuramoyl-L-alanine  (cytosol)
   Genes: Latilactobacillus_curvatus_ELA214002__testmultiplegenomes.RAST.CDS.317

36. UDP-N-acetylmuramoyl-L-alanyl-D-glutamate synthetase, EC 6.3.2.9
   ATP + D-Glutamate + UDP-N-acetylmuramoyl-L-alanine -> ADP + H+ + phosphate + UDP-N-acetylmuramoyl-L-alanyl-D-glutamate  (cytosol)
   Genes: Latilactobacillus_curvatus_ELA214002__testmultiplegenomes.RAST.CDS.546

37. UDP-N-acetylmuramoyl-L-alanyl-D-glutamate:L-lysine ligase
   ATP + L-lysine + UDP-N-acetylmuramoyl-L-alanyl-D-glutamate <-> ADP + H+ + phosphate + UDP-N-acetylmuramoyl-L-alanyl-alpha-D-glutamyl-L-lysine  (cytosol)
   Genes: Latilactobacillus_curvatus_ELA214002__testmultiplegenomes.RAST.CDS.278

38. UDP-N-acetylmuramoyl-L-alanyl-D-glutamyl-meso-2,6-diaminopimelate synthetase, EC 6.3.2.13
   meso-2,6-Diaminoheptanedioate + ATP + UDP-N-acetylmuramoyl-L-alanyl-D-glutamate -> ADP + H+ + phosphate + UDP-N-acetylmuramoyl-L-alanyl-D-gamma-glutamyl-meso-2,6-diaminopimelate  (cytosol)

39. UDP-N-acetylmuramoyl-L-alanyl-D-glutamyl-meso-2,6-diaminopimeloyl-D-alanyl-D-alanine synthetase, EC 6.3.2.10
   D-Alanyl-D-alanine + ATP + UDP-N-acetylmuramoyl-L-alanyl-D-gamma-glutamyl-meso-2,6-diaminopimelate -> ADP + H+ + phosphate + UDP-N-acetylmuramoyl-L-alanyl-D-glutamyl-meso-2,6-diaminopimeloyl-D-alanyl-D-alanine  (cytosol)
   Genes: Latilactobacillus_curvatus_ELA214002__testmultiplegenomes.RAST.CDS.1389

40. phospho-N-acetylmuramoyl-pentapeptide-transferase (meso-2,6-diaminopimelate), EC 2.7.8.13
   Undecaprenyl phosphate + UDP-N-acetylmuramoyl-L-alanyl-D-glutamyl-meso-2,6-diaminopimeloyl-D-alanyl-D-alanine -> Undecaprenyl-diphospho-N-acetylmuramoyl-L-alanyl-D-glutamyl-meso-2,6-diaminopimeloyl-D-alanyl-D-alanine + UMP  (cytosol)
   Genes: Latilactobacillus_curvatus_ELA214002__testmultiplegenomes.RAST.CDS.545

41. UDP-N-acetylglucosamine-N-acetylmuramyl-(pentapeptide)pyrophosphoryl-undecaprenol N-acetylglucosamine transferase, EC 2.4.1.227
   UDP-N-acetyl-alpha-D-glucosamine(2-) + Undecaprenyl-diphospho-N-acetylmuramoyl-L-alanyl-D-glutamyl-meso-2,6-diaminopimeloyl-D-alanyl-D-alanine -> H+ + Undecaprenyl-diphospho-N-acetylmuramoyl-(N-acetylglucosamine)-L-ala-D-glu-meso-2,6-diaminopimeloyl-D-ala-D-ala + UDP  (cytosol)
   Genes: Latilactobacillus_curvatus_ELA214002__testmultiplegenomes.RAST.CDS.547

42. glutamine synthetase (uaagmda), EC 6.3.1.2
   ATP + Ammonium + Undecaprenyl-diphospho-N-acetylmuramoyl-(N-acetylglucosamine)-L-ala-D-glu-meso-2,6-diaminopimeloyl-D-ala-D-ala -> ADP + H+ + phosphate + Undecaprenyl-diphospho-N-acetylmuramoyl-(N-acetylglucosamine)-L-alanyl-D-glutaminyl-meso-2,6-diaminopimeloyl-D-alanyl-D-alanine  (cytosol)
   Genes: Latilactobacillus_curvatus_ELA214002__testmultiplegenomes.RAST.CDS.720

43. Peptidoglycan subunit synthesis
   Peptidoglycan polymer (n-1 subunits) + H+ + Undecaprenyl-diphospho-N-acetylmuramoyl-(N-acetylglucosamine)-L-ala-D-glu-meso-2,6-diaminopimeloyl-D-ala-D-ala -> Peptidoglycan polymer (n subunits) + CO2 + Undecaprenyl diphosphate  (cytosol)
   Genes: Latilactobacillus_curvatus_ELA214002__testmultiplegenomes.RAST.CDS.1569 or Latilactobacillus_curvatus_ELA214002__testmultiplegenomes.RAST.CDS.333 or Latilactobacillus_curvatus_ELA214002__testmultiplegenomes.RAST.CDS.62

44. undecaprenyl-diphosphatase
   H2O + Undecaprenyl diphosphate -> H+ + phosphate + Undecaprenyl phosphate  (cytosol)
   Genes: Latilactobacillus_curvatus_ELA214002__testmultiplegenomes.RAST.CDS.1092

45. UDP-N-acetylglucosamine:undecaprenylphosphate N-acetylglucosamine -1-phosphate transferase
   UDP-N-acetyl-alpha-D-glucosamine(2-) + Undecaprenyl phosphate -> UMP + Undecaprenyl diphospho N-acetyl-glucosamine  (cytosol)
   Genes: Latilactobacillus_curvatus_ELA214002__testmultiplegenomes.RAST.CDS.415

46. UDP-N-acetylmuramoyl-L-alanyl-D-gamma-glutamyl-meso-2,6-diaminopimelate-D-alanine L,D-carboxypeptidase
   H2O + UDP-N-acetylmuramoyl-L-alanyl-D-gamma-glutamyl-meso-2,6-diaminopimelate-D-alanine -> D-alanine + UDP-N-acetylmuramoyl-L-alanyl-D-gamma-glutamyl-meso-2,6-diaminopimelate  (cytosol)
   Genes: Latilactobacillus_curvatus_ELA214002__testmultiplegenomes.RAST.CDS.1060

Genes: Latilactobacillus_curvatus_ELA214002__testmultiplegenomes.RAST.CDS.415, Latilactobacillus_curvatus_ELA214002__testmultiplegenomes.RAST.CDS.1177, Latilactobacillus_curvatus_ELA214002__testmultiplegenomes.RAST.CDS.1771, Latilactobacillus_curvatus_ELA214002__testmultiplegenomes.RAST.CDS.1277, Latilactobacillus_curvatus_ELA214002__testmultiplegenomes.RAST.CDS.189, Latilactobacillus_curvatus_ELA214002__testmultiplegenomes.RAST.CDS.191, Latilactobacillus_curvatus_ELA214002__testmultiplegenomes.RAST.CDS.188, Latilactobacillus_curvatus_ELA214002__testmultiplegenomes.RAST.CDS.190, Latilactobacillus_curvatus_ELA214002__testmultiplegenomes.RAST.CDS.278, Latilactobacillus_curvatus_ELA214002__testmultiplegenomes.RAST.CDS.997, Latilactobacillus_curvatus_ELA214002__testmultiplegenomes.RAST.CDS.720, Latilactobacillus_curvatus_ELA214002__testmultiplegenomes.RAST.CDS.996, Latilactobacillus_curvatus_ELA214002__testmultiplegenomes.RAST.CDS.279, Latilactobacillus_curvatus_ELA214002__testmultiplegenomes.RAST.CDS.545, Latilactobacillus_curvatus_ELA214002__testmultiplegenomes.RAST.CDS.1569, Latilactobacillus_curvatus_ELA214002__testmultiplegenomes.RAST.CDS.333, Latilactobacillus_curvatus_ELA214002__testmultiplegenomes.RAST.CDS.62, Latilactobacillus_curvatus_ELA214002__testmultiplegenomes.RAST.CDS.387, Latilactobacillus_curvatus_ELA214002__testmultiplegenomes.RAST.CDS.756, Latilactobacillus_curvatus_ELA214002__testmultiplegenomes.RAST.CDS.8, Latilactobacillus_curvatus_ELA214002__testmultiplegenomes.RAST.CDS.1877, Latilactobacillus_curvatus_ELA214002__testmultiplegenomes.RAST.CDS.1148, Latilactobacillus_curvatus_ELA214002__testmultiplegenomes.RAST.CDS.1513, Latilactobacillus_curvatus_ELA214002__testmultiplegenomes.RAST.CDS.1879, Latilactobacillus_curvatus_ELA214002__testmultiplegenomes.RAST.CDS.27, Latilactobacillus_curvatus_ELA214002__testmultiplegenomes.RAST.CDS.1946, Latilactobacillus_curvatus_ELA214002__testmultiplegenomes.RAST.CDS.1389, Latilactobacillus_curvatus_ELA214002__testmultiplegenomes.RAST.CDS.547, Latilactobacillus_curvatus_ELA214002__testmultiplegenomes.RAST.CDS.546, Latilactobacillus_curvatus_ELA214002__testmultiplegenomes.RAST.CDS.317, Latilactobacillus_curvatus_ELA214002__testmultiplegenomes.RAST.CDS.736, Latilactobacillus_curvatus_ELA214002__testmultiplegenomes.RAST.CDS.1092, Latilactobacillus_curvatus_ELA214002__testmultiplegenomes.RAST.CDS.1060